Cardiolipin Biosynthesis CL(i-12:0/i-17:0/19:0/i-19:0) (PW549283)

Organism: Mus musculus
Category: Metabolic
Propagated by homology from PW473242

Description
Cardiolipin (CL) is an important component of the inner mitochondrial membrane where it constitutes about 20% of the total lipid composition. It is essential for the optimal function of numerous enzymes that are involved in mitochondrial energy metabolism (Wikipedia). Cardiolipin biosynthesis occurs mainly in the mitochondria, but there also exists an alternative synthesis route for CDP-diacylglycerol that takes place in the endoplasmic reticulum. This second route may supplement this pathway. All membrane-localized enzymes are coloured dark green in the image. First, dihydroxyacetone phosphate (or glycerone phosphate) from glycolysis is used by the cytosolic enzyme glycerol-3-phosphate dehydrogenase [NAD(+)] to synthesize sn-glycerol 3-phosphate. Second, the mitochondrial outer membrane enzyme glycerol-3-phosphate acyltransferase esterifies an acyl-group to the sn-1 position of sn-glycerol 3-phosphate to form 1-acyl-sn-glycerol 3-phosphate (lysophosphatidic acid or LPA). Third, the enzyme 1-acyl-sn-glycerol-3-phosphate acyltransferase converts LPA into phosphatidic acid (PA or 1,2-diacyl-sn-glycerol 3-phosphate) by esterifying an acyl-group to the sn-2 position of the glycerol backbone. PA is then transferred to the inner mitochondrial membrane to continue cardiolipin synthesis. Fourth, magnesium-dependent phosphatidate cytidylyltransferase catalyzes the conversion of PA into CDP-diacylglycerol. Fifth, CDP-diacylglycerol--glycerol-3-phosphate 3-phosphatidyltransferase synthesizes phosphatidylglycerophosphate (PGP). Sixth, phosphatidylglycerophosphatase and protein-tyrosine phosphatase dephosphorylates PGP to form phosphatidylglycerol (PG). Last, cardiolipin synthase catalyzes the synthesis of cardiolipin by transferring a phosphatidyl group from a second CDP-diacylglycerol to PG. It requires a divalent metal cation cofactor.

Proteins
Glycerol-3-phosphate dehydrogenase [NAD(+)], cytoplasmic (Gpd1, P13707); Glycerol-3-phosphate dehydrogenase [NAD(+)], cytoplasmic (Gpd1, Q5DTS5); 1-Acyl-sn-glycerol-3-phosphate acyltransferase epsilon (Agpat5, Q9D1E8); 1-acyl-sn-glycerol-3-phosphate acyltransferase epsilon (Agpat5, Q8CGN6); Phosphatidate cytidylyltransferase 2 (Cds2, Q99L43); Phosphatidate cytidylyltransferase 2 (Cds2, Q6NSU1); CDP-diacylglycerol--glycerol-3-phosphate 3-phosphatidyltransferase, mitochondrial (Pgs1, Q8BHF7); CDP-diacylglycerol--glycerol-3-phosphate 3-phosphatidyltransferase, mitochondrial (Pgs1, Q8R4R7); Phosphatidylglycerophosphatase and protein-tyrosine phosphatase 1 (Ptpmt1, Q66GT5); Phosphatidylglycerophosphatase and protein-tyrosine phosphatase 1 (Ptpmt1, Q9D622); Glycerol-3-phosphate acyltransferase; Cardiolipin synthase

Genes in the diagram
Gpam, Crls1

Metabolites
CDP-DG(i-12:0/i-17:0); Coenzyme A; Cytidine monophosphate; Cytidine triphosphate; Dihydroxyacetone phosphate; Glycerol 3-phosphate; Hydrogen Ion; Isododecanoyl-CoA; Isoheptadecanoyl-CoA; LysoPA(i-12:0/0:0); NAD; NADH; PA(i-12:0/i-17:0); PG(16:0/16:0); PGP(i-12:0/i-17:0); Phosphate; Pyrophosphate; Water

Reactions among these elements
1. Dihydroxyacetone phosphate + NADH => Glycerol 3-phosphate + NAD; catalyst: Glycerol-3-phosphate dehydrogenase [NAD(+)], cytoplasmic (Gpd1)
2. Isododecanoyl-CoA + Glycerol 3-phosphate => Coenzyme A + LysoPA(i-12:0/0:0); catalyst: Glycerol-3-phosphate acyltransferase
3. LysoPA(i-12:0/0:0) + Isoheptadecanoyl-CoA => PA(i-12:0/i-17:0) + Coenzyme A; catalyst: 1-Acyl-sn-glycerol-3-phosphate acyltransferase epsilon
4. Cytidine triphosphate + PA(i-12:0/i-17:0) => Pyrophosphate + CDP-DG(i-12:0/i-17:0); catalyst: Phosphatidate cytidylyltransferase 2
5. CDP-DG(i-12:0/i-17:0) + Glycerol 3-phosphate => PGP(i-12:0/i-17:0) + Cytidine monophosphate; catalyst: CDP-diacylglycerol--glycerol-3-phosphate 3-phosphatidyltransferase, mitochondrial